One subsystem of AGORA2 Escherichia coli Nissle 1917, a genome-scale metabolic model of Escherichia coli Nissle 1917, version 2.01: 1137 reactions (part 2 of 5).

212. N-(4-Hydroxyphenyl)Propanamide Glucuronide (AM5 Glucuronide) diffusion extracellular to periplasm
   N-(4-Hydroxyphenyl)Propanamide Glucuronide (AM5 Glucuronide) [extracellular space] ⇌ N-(4-Hydroxyphenyl)Propanamide Glucuronide (AM5 Glucuronide) [periplasm]

213. Glucuronate transport in via proton symport N-(4-Hydroxyphenyl)Propanamide Glucuronide (AM5 Glucuronide), periplasmatic
   N-(4-Hydroxyphenyl)Propanamide Glucuronide (AM5 Glucuronide) [periplasm] + H+ [periplasm] → N-(4-Hydroxyphenyl)Propanamide Glucuronide (AM5 Glucuronide) [cytosol] + H+ [cytosol]

214. beta-glucuronidase reaction product export N-(4-Hydroxyphenyl)Propanamide (AM5), periplasmatic
   N-(4-Hydroxyphenyl)Propanamide (AM5) [cytosol] → N-(4-Hydroxyphenyl)Propanamide (AM5) [periplasm]

215. N-(4-Hydroxyphenyl)Propanamide (AM5) diffusion extracellular to periplasm
   N-(4-Hydroxyphenyl)Propanamide (AM5) [extracellular space] ⇌ N-(4-Hydroxyphenyl)Propanamide (AM5) [periplasm]

216. Desmethylnoralfentanil Glucuronide (AM6 Glucuronide) diffusion extracellular to periplasm
   Desmethylnoralfentanil Glucuronide (AM6 Glucuronide) [extracellular space] ⇌ Desmethylnoralfentanil Glucuronide (AM6 Glucuronide) [periplasm]

217. Glucuronate transport in via proton symport Desmethylnoralfentanil Glucuronide (AM6 Glucuronide), periplasmatic
   Desmethylnoralfentanil Glucuronide (AM6 Glucuronide) [periplasm] + H+ [periplasm] → Desmethylnoralfentanil Glucuronide (AM6 Glucuronide) [cytosol] + H+ [cytosol]

218. beta-glucuronidase reaction product export Desmethylnoralfentanil (AM6), periplasmatic
   Desmethylnoralfentanil (AM6) [cytosol] → Desmethylnoralfentanil (AM6) [periplasm]

219. Desmethylnoralfentanil (AM6) diffusion extracellular to periplasm
   Desmethylnoralfentanil (AM6) [extracellular space] ⇌ Desmethylnoralfentanil (AM6) [periplasm]

220. Carboxylamiodarone Glucuronide (M19) diffusion extracellular to periplasm
   Carboxylamiodarone Glucuronide (M19) [extracellular space] ⇌ Carboxylamiodarone Glucuronide (M19) [periplasm]

221. Glucuronate transport in via proton symport Carboxylamiodarone Glucuronide (M19), periplasmatic
   Carboxylamiodarone Glucuronide (M19) [periplasm] + H+ [periplasm] → Carboxylamiodarone Glucuronide (M19) [cytosol] + H+ [cytosol]

222. beta-glucuronidase reaction product export Carboxylamiodarone (M12), periplasmatic
   Carboxylamiodarone (M12) [cytosol] → Carboxylamiodarone (M12) [periplasm]

223. Carboxylamiodarone (M12) diffusion extracellular to periplasm
   Carboxylamiodarone (M12) [extracellular space] ⇌ Carboxylamiodarone (M12) [periplasm]

224. Amiodarone Glucuronide (M16) diffusion extracellular to periplasm
   Amiodarone Glucuronide (M16) [extracellular space] ⇌ Amiodarone Glucuronide (M16) [periplasm]

225. Glucuronate transport in via proton symport Amiodarone Glucuronide (M16), periplasmatic
   Amiodarone Glucuronide (M16) [periplasm] + H+ [periplasm] → Amiodarone Glucuronide (M16) [cytosol] + H+ [cytosol]

226. beta-glucuronidase reaction product export Amiodarone, periplasmatic
   Amiodarone [cytosol] → Amiodarone [periplasm]

227. Amiodarone diffusion extracellular to periplasm
   Amiodarone [extracellular space] ⇌ Amiodarone [periplasm]

228. Amantadine M6 Glucuronide diffusion extracellular to periplasm
   Amantadine M6 Glucuronide [extracellular space] ⇌ Amantadine M6 Glucuronide [periplasm]

229. Glucuronate transport in via proton symport Amantadine M6 Glucuronide, periplasmatic
   Amantadine M6 Glucuronide [periplasm] + H+ [periplasm] → Amantadine M6 Glucuronide [cytosol] + H+ [cytosol]

230. beta-glucuronidase reaction product export Oxidation Product Of M3 M6, periplasmatic
   Oxidation Product Of M3 M6 [cytosol] → Oxidation Product Of M3 M6 [periplasm]

231. Oxidation Product Of M3 M6 diffusion extracellular to periplasm
   Oxidation Product Of M3 M6 [extracellular space] ⇌ Oxidation Product Of M3 M6 [periplasm]

232. 4-Aminobenzoylglycine Glucuronide diffusion extracellular to periplasm
   4-Aminobenzoylglycine Glucuronide [extracellular space] ⇌ 4-Aminobenzoylglycine Glucuronide [periplasm]

233. Glucuronate transport in via proton symport 4-Aminobenzoylglycine Glucuronide, periplasmatic
   4-Aminobenzoylglycine Glucuronide [periplasm] + H+ [periplasm] → 4-Aminobenzoylglycine Glucuronide [cytosol] + H+ [cytosol]

234. beta-glucuronidase reaction product export 4-Aminobenzoylglycine, periplasmatic
   4-Aminobenzoylglycine [cytosol] → 4-Aminobenzoylglycine [periplasm]

235. 4-Aminobenzoylglycine diffusion extracellular to periplasm
   4-Aminobenzoylglycine [extracellular space] ⇌ 4-Aminobenzoylglycine [periplasm]

236. L-arabinose diffusion extracellular to periplasm
   L-arabinose [extracellular space] ⇌ L-arabinose [periplasm]

237. L-arabinose transport via ABC system, periplasmatic, EC 3.6.3.17
   L-arabinose [periplasm] + ATP [cytosol] + H2O [cytosol] → ADP [cytosol] + L-arabinose [cytosol] + H+ [cytosol] + phosphate [cytosol]

238. Arbutin diffusion extracellular to periplasm
   Arbutin [extracellular space] ⇌ Arbutin [periplasm]

239. arbutin transport via PEP:Pyr PTS, periplasmatic
   Arbutin [periplasm] + Phosphoenolpyruvate [cytosol] → Arbutin 6-phosphate [cytosol] + Pyruvate [cytosol]

240. L-arginine diffusion extracellular to periplasm
   L-arginine [extracellular space] ⇌ L-arginine [periplasm]

241. Y+Lat2 Utilized Transport, periplasmatic
   L-arginine [periplasm] + Ornithine [cytosol] ⇌ L-arginine [cytosol] + Ornithine [periplasm]

242. Ornithine diffusion extracellular to periplasm
   Ornithine [extracellular space] ⇌ Ornithine [periplasm]

243. putrescine/ornithine antiporter, periplasmatic
   Ornithine [cytosol] + Putrescine [periplasm] ⇌ Ornithine [periplasm] + Putrescine [cytosol]

244. putrescine excretion (cytosol to extracellular), periplasmatic
   Putrescine [cytosol] → Putrescine [periplasm]

245. Putrescine-ABC transport, periplasmatic, EC 3.6.3.31
   ATP [cytosol] + H2O [cytosol] + Putrescine [periplasm] → ADP [cytosol] + H+ [cytosol] + phosphate [cytosol] + Putrescine [cytosol]

246. putrescine transport in via proton symport, periplasmatic
   H+ [periplasm] + Putrescine [periplasm] → H+ [cytosol] + Putrescine [cytosol]

247. Putrescine diffusion extracellular to periplasm
   Putrescine [extracellular space] ⇌ Putrescine [periplasm]

248. L-asparagine diffusion extracellular to periplasm
   L-asparagine [extracellular space] ⇌ L-asparagine [periplasm]

249. L-asparagine reversible transport via proton symport, periplasmatic
   L-asparagine [periplasm] + H+ [periplasm] ⇌ L-asparagine [cytosol] + H+ [cytosol]

250. L-aspartate diffusion extracellular to periplasm
   L-aspartate [extracellular space] ⇌ L-aspartate [periplasm]

251. L-aspartate transport via ABC system, periplasmatic, EC 3.6.3.21
   L-aspartate [periplasm] + ATP [cytosol] + H2O [cytosol] → ADP [cytosol] + L-aspartate [cytosol] + H+ [cytosol] + phosphate [cytosol]

252. Aspartate transport via proton symport (2 H) irreversible, periplasmatic
   L-aspartate [periplasm] + 2 H+ [periplasm] → L-aspartate [cytosol] + 2 H+ [cytosol]

253. L-asparate transport via proton symport (3 H), periplasmatic
   L-aspartate [periplasm] + 3 H+ [periplasm] → L-aspartate [cytosol] + 3 H+ [cytosol]

254. beta-glucuronidase reaction product export atorvastatin-acid, periplasmatic
   atorvastatin-acid [cytosol] → atorvastatin-acid [periplasm]

255. atorvastatin-acid diffusion extracellular to periplasm
   atorvastatin-acid [extracellular space] ⇌ atorvastatin-acid [periplasm]

256. atorvastatin-acyl-glucuronide / G2 diffusion extracellular to periplasm
   atorvastatin-acyl-glucuronide / G2 [extracellular space] ⇌ atorvastatin-acyl-glucuronide / G2 [periplasm]

257. Glucuronate transport in via proton symport atorvastatin-acyl-glucuronide / G2, periplasmatic
   atorvastatin-acyl-glucuronide / G2 [periplasm] + H+ [periplasm] → atorvastatin-acyl-glucuronide / G2 [cytosol] + H+ [cytosol]

258. atorvastatin-ether-glucuronide -G1 diffusion extracellular to periplasm
   atorvastatin-ether-glucuronide -G1 [extracellular space] ⇌ atorvastatin-ether-glucuronide -G1 [periplasm]

259. Glucuronate transport in via proton symport atorvastatin-ether-glucuronide -G1, periplasmatic
   atorvastatin-ether-glucuronide -G1 [periplasm] + H+ [periplasm] → atorvastatin-ether-glucuronide -G1 [cytosol] + H+ [cytosol]

260. atorvastatin-lactone-ether-glucuronide / G3 diffusion extracellular to periplasm
   atorvastatin-lactone-ether-glucuronide / G3 [extracellular space] ⇌ atorvastatin-lactone-ether-glucuronide / G3 [periplasm]

261. Glucuronate transport in via proton symport atorvastatin-lactone-ether-glucuronide / G3, periplasmatic
   atorvastatin-lactone-ether-glucuronide / G3 [periplasm] + H+ [periplasm] → atorvastatin-lactone-ether-glucuronide / G3 [cytosol] + H+ [cytosol]

262. beta-glucuronidase reaction product export atorvastatin-lactone, periplasmatic
   atorvastatin-lactone [cytosol] → atorvastatin-lactone [periplasm]

263. atorvastatin-lactone diffusion extracellular to periplasm
   atorvastatin-lactone [extracellular space] ⇌ atorvastatin-lactone [periplasm]

264. Bis-(P-Hydroxy-Phenyl)-Pyridyl-2-Methane Glucuronide diffusion extracellular to periplasm
   Bis-(P-Hydroxy-Phenyl)-Pyridyl-2-Methane Glucuronide [extracellular space] ⇌ Bis-(P-Hydroxy-Phenyl)-Pyridyl-2-Methane Glucuronide [periplasm]

265. Glucuronate transport in via proton symport Bis-(P-Hydroxy-Phenyl)-Pyridyl-2-Methane Glucuronide, periplasmatic
   Bis-(P-Hydroxy-Phenyl)-Pyridyl-2-Methane Glucuronide [periplasm] + H+ [periplasm] → Bis-(P-Hydroxy-Phenyl)-Pyridyl-2-Methane Glucuronide [cytosol] + H+ [cytosol]

266. beta-glucuronidase reaction product export (Bis-(P-Hydroxyphenyl)-Pyridyl-2-Methane, periplasmatic
   (Bis-(P-Hydroxyphenyl)-Pyridyl-2-Methane [cytosol] → (Bis-(P-Hydroxyphenyl)-Pyridyl-2-Methane [periplasm]

267. (Bis-(P-Hydroxyphenyl)-Pyridyl-2-Methane diffusion extracellular to periplasm
   (Bis-(P-Hydroxyphenyl)-Pyridyl-2-Methane [extracellular space] ⇌ (Bis-(P-Hydroxyphenyl)-Pyridyl-2-Methane [periplasm]

268. beta-glucuronidase reaction product export BILR 355, periplasmatic
   BILR 355 [cytosol] → BILR 355 [periplasm]

269. BILR 355 diffusion extracellular to periplasm
   BILR 355 [extracellular space] ⇌ BILR 355 [periplasm]

270. BILR M10 diffusion extracellular to periplasm
   BILR M10 [extracellular space] ⇌ BILR M10 [periplasm]

271. Glucuronate transport in via proton symport BILR M10, periplasmatic
   BILR M10 [periplasm] + H+ [periplasm] → BILR M10 [cytosol] + H+ [cytosol]

272. BILR M12 diffusion extracellular to periplasm
   BILR M12 [extracellular space] ⇌ BILR M12 [periplasm]

273. Glucuronate transport in via proton symport BILR M12, periplasmatic
   BILR M12 [periplasm] + H+ [periplasm] → BILR M12 [cytosol] + H+ [cytosol]

274. beta-glucuronidase reaction product export BILR M14, periplasmatic
   BILR M14 [cytosol] → BILR M14 [periplasm]

275. BILR M14 diffusion extracellular to periplasm
   BILR M14 [extracellular space] ⇌ BILR M14 [periplasm]

276. BILR M15 diffusion extracellular to periplasm
   BILR M15 [extracellular space] ⇌ BILR M15 [periplasm]

277. Glucuronate transport in via proton symport BILR M15, periplasmatic
   BILR M15 [periplasm] + H+ [periplasm] → BILR M15 [cytosol] + H+ [cytosol]

278. BILR M16 diffusion extracellular to periplasm
   BILR M16 [extracellular space] ⇌ BILR M16 [periplasm]

279. Glucuronate transport in via proton symport BILR M16, periplasmatic
   BILR M16 [periplasm] + H+ [periplasm] → BILR M16 [cytosol] + H+ [cytosol]

280. beta-glucuronidase reaction product export BILR M7, periplasmatic
   BILR M7 [cytosol] → BILR M7 [periplasm]

281. BILR M7 diffusion extracellular to periplasm
   BILR M7 [extracellular space] ⇌ BILR M7 [periplasm]

282. Bosentan Glucuronide diffusion extracellular to periplasm
   Bosentan Glucuronide [extracellular space] ⇌ Bosentan Glucuronide [periplasm]

283. Glucuronate transport in via proton symport Bosentan Glucuronide, periplasmatic
   Bosentan Glucuronide [periplasm] + H+ [periplasm] → Bosentan Glucuronide [cytosol] + H+ [cytosol]

284. beta-glucuronidase reaction product export Bosentan, periplasmatic
   Bosentan [cytosol] → Bosentan [periplasm]

285. Bosentan diffusion extracellular to periplasm
   Bosentan [extracellular space] ⇌ Bosentan [periplasm]

286. Biotin diffusion extracellular to periplasm
   Biotin [extracellular space] ⇌ Biotin [periplasm]

287. Biotin uptake via permease (reversible), periplasmatic
   Biotin [periplasm] ⇌ Biotin [cytosol]

288. butanesulfonate diffusion extracellular to periplasm
   butanesulfonate [extracellular space] ⇌ butanesulfonate [periplasm]

289. butanesulfonate transport via ABC system, periplasmatic
   ATP [cytosol] + butanesulfonate [periplasm] + H2O [cytosol] → ADP [cytosol] + butanesulfonate [cytosol] + H+ [cytosol] + phosphate [cytosol]

290. butyrate diffusion extracellular to periplasm
   Butyrate [extracellular space] ⇌ Butyrate [periplasm]

291. Butyrate Transport via Proton Symport, Reversible, periplasmatic
   Butyrate [periplasm] + H+ [periplasm] ⇌ Butyrate [cytosol] + H+ [cytosol]

292. Benzamide transport via proton symport, periplasm
   Benzamide [periplasm] + H+ [periplasm] ⇌ Benzamide [cytosol] + H+ [cytosol]

293. Benzoic Acid Glucuronide diffusion extracellular to periplasm
   Benzoic Acid Glucuronide [extracellular space] ⇌ Benzoic Acid Glucuronide [periplasm]

294. Glucuronate transport in via proton symport Benzoic Acid Glucuronide, periplasmatic
   Benzoic Acid Glucuronide [periplasm] + H+ [periplasm] → Benzoic Acid Glucuronide [cytosol] + H+ [cytosol]

295. beta-glucuronidase reaction product export Benzoate, periplasmatic
   benzoate [cytosol] → benzoate [periplasm]

296. benzoate diffusion extracellular to periplasm
   benzoate [extracellular space] ⇌ benzoate [periplasm]

297. chenodeoxycholate diffusion extracellular to periplasm
   chenodeoxycholate [extracellular space] ⇌ chenodeoxycholate [periplasm]

298. Bile acid transport, chenodeoxycholate, periplasmatic
   chenodeoxycholate [periplasm] + H+ [periplasm] ⇌ chenodeoxycholate [cytosol] + H+ [cytosol]

299. calcium(2+) diffusion extracellular to periplasm, EC 3.6.3.8
   calcium(2+) [extracellular space] ⇌ calcium(2+) [periplasm]

300. Calcium transport via proton antiport, irreversible, periplasmatic
   calcium(2+) [periplasm] + H+ [cytosol] → calcium(2+) [cytosol] + H+ [periplasm]

301. S-carboxy ibuprofen glucuronide diffusion extracellular to periplasm
   S-carboxy ibuprofen glucuronide [extracellular space] ⇌ S-carboxy ibuprofen glucuronide [periplasm]

302. Glucuronate transport in via proton symport (in),S-carboxy ibuprofen glucuronide, periplasmatic
   S-carboxy ibuprofen glucuronide [periplasm] + H+ [periplasm] → S-carboxy ibuprofen glucuronide [cytosol] + H+ [cytosol]

303. beta-glucuronidase reaction product export,S-carboxy ibuprofen, periplasmatic
   S-carboxy ibuprofen [cytosol] → S-carboxy ibuprofen [periplasm]

304. S-carboxy ibuprofen diffusion extracellular to periplasm
   S-carboxy ibuprofen [extracellular space] ⇌ S-carboxy ibuprofen [periplasm]

305. Cob(I)alamin diffusion extracellular to periplasm
   Cob(I)alamin [extracellular space] ⇌ Cob(I)alamin [periplasm]

306. Cob(1)alamin transport via ABC system, periplasmatic, EC 3.6.3.33
   ATP [cytosol] + Cob(I)alamin [periplasm] + H2O [cytosol] → ADP [cytosol] + Cob(I)alamin [cytosol] + H+ [cytosol] + phosphate [cytosol]

307. Cobalamin secretion, periplasmatic
   Cob(I)alamin [cytosol] → Cob(I)alamin [periplasm]

308. Cob(II)alamin diffusion extracellular to periplasm
   Cob(II)alamin [extracellular space] ⇌ Cob(II)alamin [periplasm]

309. Cob(II)alamin transport via ABC system, periplasmatic
   ATP [cytosol] + Cob(II)alamin [periplasm] + H2O [cytosol] → ADP [cytosol] + Cob(II)alamin [cytosol] + H+ [cytosol] + phosphate [cytosol]

310. Carbamazepine Glucuronide diffusion extracellular to periplasm
   Carbamazepine Glucuronide [extracellular space] ⇌ Carbamazepine Glucuronide [periplasm]

311. Glucuronate transport in via proton symport Carbamazepine Glucuronide, periplasmatic
   Carbamazepine Glucuronide [periplasm] + H+ [periplasm] → Carbamazepine Glucuronide [cytosol] + H+ [cytosol]

312. beta-glucuronidase reaction product export Carbamazepine, periplasmatic
   Carbamazepine [cytosol] → Carbamazepine [periplasm]

313. Carbamazepine diffusion extracellular to periplasm
   Carbamazepine [extracellular space] ⇌ Carbamazepine [periplasm]

314. cadmium transport out via ABC system, periplasmatic
   ATP [cytosol] + Cadmium [cytosol] + H2O [cytosol] → ADP [cytosol] + Cadmium [periplasm] + H+ [cytosol] + phosphate [cytosol]

315. Cadmium diffusion extracellular to periplasm
   Cadmium [extracellular space] ⇌ Cadmium [periplasm]

316. CD6168 Glucuronide diffusion extracellular to periplasm
   CD6168 Glucuronide [extracellular space] ⇌ CD6168 Glucuronide [periplasm]

317. Glucuronate transport in via proton symport CD6168 Glucuronide, periplasmatic
   CD6168 Glucuronide [periplasm] + H+ [periplasm] → CD6168 Glucuronide [cytosol] + H+ [cytosol]

318. beta-glucuronidase reaction product export CD6168, periplasmatic
   CD6168 [cytosol] → CD6168 [periplasm]

319. CD6168 diffusion extracellular to periplasm
   CD6168 [extracellular space] ⇌ CD6168 [periplasm]

320. cellobiose diffusion extracellular to periplasm
   cellobiose [extracellular space] ⇌ cellobiose [periplasm]

321. cellobiose transport via PEPPyr PTS, periplasmatic
   cellobiose [periplasm] + Phosphoenolpyruvate [cytosol] → 6-Phospho-beta-D-glucosyl-(1,4)-D-glucose [cytosol] + Pyruvate [cytosol]

322. L-cysteinylglycine diffusion extracellular to periplasm
   L-cysteinylglycine [extracellular space] ⇌ L-cysteinylglycine [periplasm]

323. L-cysteinylglycine transport via ABC system, periplasmatic
   ATP [cytosol] + L-cysteinylglycine [periplasm] + H2O [cytosol] → ADP [cytosol] + L-cysteinylglycine [cytosol] + H+ [cytosol] + phosphate [cytosol]

324. Chloramphenicol 3-Glucuronide diffusion extracellular to periplasm
   Chloramphenicol 3-Glucuronide [extracellular space] ⇌ Chloramphenicol 3-Glucuronide [periplasm]

325. Glucuronate transport in via proton symport Chloramphenicol 3-Glucuronide, periplasmatic
   Chloramphenicol 3-Glucuronide [periplasm] + H+ [periplasm] → Chloramphenicol 3-Glucuronide [cytosol] + H+ [cytosol]

326. beta-glucuronidase reaction product export Chloramphenicol, periplasmatic
   Chloramphenicol [cytosol] → Chloramphenicol [periplasm]

327. Chloramphenicol diffusion extracellular to periplasm
   Chloramphenicol [extracellular space] ⇌ Chloramphenicol [periplasm]

328. Cholate diffusion extracellular to periplasm
   Cholate [extracellular space] ⇌ Cholate [periplasm]

329. Bile acid transport, cholate, periplasmatic
   Cholate [periplasm] + H+ [periplasm] ⇌ Cholate [cytosol] + H+ [cytosol]

330. Choline diffusion extracellular to periplasm
   Choline [extracellular space] ⇌ Choline [periplasm]

331. choline transport via proton symport, reversible, periplasmatic
   Choline [periplasm] + H+ [periplasm] ⇌ Choline [cytosol] + H+ [cytosol]

332. Citrate diffusion extracellular to periplasm
   Citrate [extracellular space] ⇌ Citrate [periplasm]

333. Citrate transport via succinate antiport, periplasmatic
   Citrate [periplasm] + Succinate [cytosol] ⇌ Citrate [cytosol] + Succinate [periplasm]

334. succinate transport via proton symport (2 H), periplasmatic
   2 H+ [periplasm] + Succinate [periplasm] → 2 H+ [cytosol] + Succinate [cytosol]

335. Succinate transport via diffusion, periplasmatic
   Succinate [cytosol] ⇌ Succinate [periplasm]

336. Succintate transport via proton symport (3 H), periplasmatic
   3 H+ [periplasm] + Succinate [periplasm] → 3 H+ [cytosol] + Succinate [cytosol]

337. Succinate diffusion extracellular to periplasm
   Succinate [extracellular space] ⇌ Succinate [periplasm]

338. iron (III) dicitrate transport via ABC system, periplasmatic
   ATP [cytosol] + 2 Citrate [periplasm] + Fe3+ [periplasm] + H2O [cytosol] → ADP [cytosol] + 2 Citrate [cytosol] + Fe3+ [cytosol] + H+ [cytosol] + phosphate [cytosol]

339. Carboxycelecoxib Glucuronide diffusion extracellular to periplasm
   Carboxycelecoxib Glucuronide [extracellular space] ⇌ Carboxycelecoxib Glucuronide [periplasm]

340. Glucuronate transport in via proton symport Carboxycelecoxib Glucuronide, periplasmatic
   Carboxycelecoxib Glucuronide [periplasm] + H+ [periplasm] → Carboxycelecoxib Glucuronide [cytosol] + H+ [cytosol]

341. beta-glucuronidase reaction product export Carboxycelecoxib, periplasmatic
   Carboxycelecoxib [cytosol] → Carboxycelecoxib [periplasm]

342. Carboxycelecoxib diffusion extracellular to periplasm
   Carboxycelecoxib [extracellular space] ⇌ Carboxycelecoxib [periplasm]

343. Celecoxib Glucuronide diffusion extracellular to periplasm
   Celecoxib Glucuronide [extracellular space] ⇌ Celecoxib Glucuronide [periplasm]

344. Glucuronate transport in via proton symport Celecoxib Glucuronide, periplasmatic
   Celecoxib Glucuronide [periplasm] + H+ [periplasm] → Celecoxib Glucuronide [cytosol] + H+ [cytosol]

345. beta-glucuronidase reaction product export Celecoxib, periplasmatic
   Celecoxib [cytosol] → Celecoxib [periplasm]

346. Celecoxib diffusion extracellular to periplasm
   Celecoxib [extracellular space] ⇌ Celecoxib [periplasm]

347. beta-glucuronidase reaction product export Clopidogrel Carboxylic Acid, periplasmatic
   Clopidogrel Carboxylic Acid [cytosol] → Clopidogrel Carboxylic Acid [periplasm]

348. Clopidogrel Carboxylic Acid diffusion extracellular to periplasm
   Clopidogrel Carboxylic Acid [extracellular space] ⇌ Clopidogrel Carboxylic Acid [periplasm]

349. Clopidogrel Acyl-Beta-D-Glucuronide diffusion extracellular to periplasm
   Clopidogrel Acyl-Beta-D-Glucuronide [extracellular space] ⇌ Clopidogrel Acyl-Beta-D-Glucuronide [periplasm]

350. Glucuronate transport in via proton symport Clopidogrel Acyl-Beta-D-Glucuronide, periplasmatic
   Clopidogrel Acyl-Beta-D-Glucuronide [periplasm] + H+ [periplasm] → Clopidogrel Acyl-Beta-D-Glucuronide [cytosol] + H+ [cytosol]

351. Chloride diffusion extracellular to periplasm
   Chloride [extracellular space] ⇌ Chloride [periplasm]

352. Major Facilitator(MFS) TCDB:2.A.1.14.6, periplasmatic
   Chloride [periplasm] ⇌ Chloride [cytosol]

353. carbon dioxide diffusion extracellular to periplasm
   CO2 [extracellular space] ⇌ CO2 [periplasm]

354. CO2 Transporter via Diffusion, periplasmatic
   CO2 [periplasm] ⇌ CO2 [cytosol]

355. Co2+ diffusion extracellular to periplasm
   Co2+ [extracellular space] ⇌ Co2+ [periplasm]

356. cobalt transport in/out via permease (no H+), periplasmatic
   Co2+ [cytosol] ⇌ Co2+ [periplasm]

357. L-Carnitine diffusion extracellular to periplasm
   L-Carnitine [extracellular space] ⇌ L-Carnitine [periplasm]

358. Carnitine/butyrobetaine antiporter, periplasmatic
   L-Carnitine [periplasm] + gamma-butyrobetaine [cytosol] ⇌ L-Carnitine [cytosol] + gamma-butyrobetaine [periplasm]

359. gamma-butyrobetaine diffusion extracellular to periplasm
   gamma-butyrobetaine [extracellular space] ⇌ gamma-butyrobetaine [periplasm]

360. beta-glucuronidase reaction product export cerivastatin-M1, periplasmatic
   cerivastatin-M1 [cytosol] → cerivastatin-M1 [periplasm]

361. cerivastatin-M1 diffusion extracellular to periplasm
   cerivastatin-M1 [extracellular space] ⇌ cerivastatin-M1 [periplasm]

362. beta-glucuronidase reaction product export cerivastatin-M23, periplasmatic
   cerivastatin-M23 [cytosol] → cerivastatin-M23 [periplasm]

363. cerivastatin-M23 diffusion extracellular to periplasm
   cerivastatin-M23 [extracellular space] ⇌ cerivastatin-M23 [periplasm]

364. cytosine diffusion extracellular to periplasm
   cytosine [extracellular space] ⇌ cytosine [periplasm]

365. cytosine transport in via proton symport, periplasmatic
   cytosine [periplasm] + H+ [periplasm] → cytosine [cytosol] + H+ [cytosol]

366. crotonobetaine diffusion extracellular to periplasm
   crotonobetaine [extracellular space] ⇌ crotonobetaine [periplasm]

367. Crotonobetaine transport, periplasmatic
   crotonobetaine [cytosol] → crotonobetaine [periplasm]

368. Cu2+ diffusion extracellular to periplasm
   Cu2+ [extracellular space] ⇌ Cu2+ [periplasm]

369. Copper transport via ABC system, periplasmatic
   ATP [cytosol] + Cu2+ [periplasm] + H2O [cytosol] → ADP [cytosol] + Cu2+ [cytosol] + H+ [cytosol] + phosphate [cytosol]

370. Copper export via ATPase, periplasmatic
   ATP [cytosol] + Cu2+ [cytosol] + H2O [cytosol] → ADP [cytosol] + Cu2+ [periplasm] + H+ [cytosol] + phosphate [cytosol]

371. cerivastatin-M1-glucuronide diffusion extracellular to periplasm
   cerivastatin-M1-glucuronide [extracellular space] ⇌ cerivastatin-M1-glucuronide [periplasm]

372. Glucuronate transport in via proton symport cerivastatin-M1-glucuronide, periplasmatic
   cerivastatin-M1-glucuronide [periplasm] + H+ [periplasm] → cerivastatin-M1-glucuronide [cytosol] + H+ [cytosol]

373. cerivastatin-M23-glucuronide diffusion extracellular to periplasm
   cerivastatin-M23-glucuronide [extracellular space] ⇌ cerivastatin-M23-glucuronide [periplasm]

374. Glucuronate transport in via proton symport cerivastatin-M23-glucuronide, periplasmatic
   cerivastatin-M23-glucuronide [periplasm] + H+ [periplasm] → cerivastatin-M23-glucuronide [cytosol] + H+ [cytosol]

375. Cytidine diffusion extracellular to periplasm
   Cytidine [extracellular space] ⇌ Cytidine [periplasm]

376. Cytidine Transport in via Proton Symport, Reversible, periplasmatic
   Cytidine [periplasm] + H+ [periplasm] ⇌ Cytidine [cytosol] + H+ [cytosol]

377. Deaminated Amiodarone Glucuronide (M14) diffusion extracellular to periplasm
   Deaminated Amiodarone Glucuronide (M14) [extracellular space] ⇌ Deaminated Amiodarone Glucuronide (M14) [periplasm]

378. Glucuronate transport in via proton symport Deaminated Amiodarone Glucuronide (M14), periplasmatic
   Deaminated Amiodarone Glucuronide (M14) [periplasm] + H+ [periplasm] → Deaminated Amiodarone Glucuronide (M14) [cytosol] + H+ [cytosol]

379. beta-glucuronidase reaction product export Deaminated Amiodarone (M5), periplasmatic
   Deaminated Amiodarone (M5) [cytosol] → Deaminated Amiodarone (M5) [periplasm]

380. Deaminated Amiodarone (M5) diffusion extracellular to periplasm
   Deaminated Amiodarone (M5) [extracellular space] ⇌ Deaminated Amiodarone (M5) [periplasm]

381. 2-deoxyadenosine diffusion extracellular to periplasm
   2-deoxyadenosine [extracellular space] ⇌ 2-deoxyadenosine [periplasm]

382. deoxyadenosine transport in via proton symport reversible, periplasmatic
   2-deoxyadenosine [periplasm] + H+ [periplasm] ⇌ 2-deoxyadenosine [cytosol] + H+ [cytosol]

383. Diclofenac Acyl Glucuronide diffusion extracellular to periplasm
   Diclofenac Acyl Glucuronide [extracellular space] ⇌ Diclofenac Acyl Glucuronide [periplasm]

384. Glucuronate transport in via proton symport Diclofenac Acyl Glucuronide, periplasmatic
   Diclofenac Acyl Glucuronide [periplasm] + H+ [periplasm] → Diclofenac Acyl Glucuronide [cytosol] + H+ [cytosol]

385. beta-glucuronidase reaction product export Diclofenac, periplasmatic
   Diclofenac [cytosol] → Diclofenac [periplasm]

386. Diclofenac diffusion extracellular to periplasm
   Diclofenac [extracellular space] ⇌ Diclofenac [periplasm]

387. deoxycholic acid diffusion extracellular to periplasm
   deoxycholic acid [extracellular space] ⇌ deoxycholic acid [periplasm]

388. Deoxycytidine diffusion extracellular to periplasm
   Deoxycytidine [extracellular space] ⇌ Deoxycytidine [periplasm]

389. deoxycytidine transport in via proton symport reversible, periplasmatic
   Deoxycytidine [periplasm] + H+ [periplasm] ⇌ Deoxycytidine [cytosol] + H+ [cytosol]

390. Di-N-Desethylamiodarone Glucuronide Conjugate (DDEA_Glc)  diffusion extracellular to periplasm
   Di-N-Desethylamiodarone Glucuronide Conjugate (DDEA_Glc) [extracellular space] ⇌ Di-N-Desethylamiodarone Glucuronide Conjugate (DDEA_Glc) [periplasm]

391. Glucuronate transport in via proton symport Di-N-Desethylamiodarone Glucuronide Conjugate (DDEA_Glc), periplasmatic
   Di-N-Desethylamiodarone Glucuronide Conjugate (DDEA_Glc) [periplasm] + H+ [periplasm] → Di-N-Desethylamiodarone Glucuronide Conjugate (DDEA_Glc) [cytosol] + H+ [cytosol]

392. beta-glucuronidase reaction product export Di-N-Desethylamiodarone (DDEA), periplasmatic
   Di-N-Desethylamiodarone (DDEA) [cytosol] → Di-N-Desethylamiodarone (DDEA) [periplasm]

393. Di-N-Desethylamiodarone (DDEA)  diffusion extracellular to periplasm
   Di-N-Desethylamiodarone (DDEA) [extracellular space] ⇌ Di-N-Desethylamiodarone (DDEA) [periplasm]

394. Desmethylastemozole Glucuronide diffusion extracellular to periplasm
   Desmethylastemozole Glucuronide [extracellular space] ⇌ Desmethylastemozole Glucuronide [periplasm]

395. Glucuronate transport in via proton symport Desmethylastemozole Glucuronide, periplasmatic
   Desmethylastemozole Glucuronide [periplasm] + H+ [periplasm] → Desmethylastemozole Glucuronide [cytosol] + H+ [cytosol]

396. beta-glucuronidase reaction product export Desmethylastemizole, periplasmatic
   Desmethylastemizole [cytosol] → Desmethylastemizole [periplasm]

397. Desmethylastemizole diffusion extracellular to periplasm
   Desmethylastemizole [extracellular space] ⇌ Desmethylastemizole [periplasm]

398. Gemcitabine diffusion extracellular to periplasm
   Gemcitabine [extracellular space] ⇌ Gemcitabine [periplasm]

399. Cytidine Deaminase (Gemcitabine), periplasmatic
   Gemcitabine + H2O + H+ → 2,2-Difluorodeoxyuridine + Ammonium  (periplasm)

400. 2,2-Difluorodeoxyuridine diffusion extracellular to periplasm
   2,2-Difluorodeoxyuridine [extracellular space] ⇌ 2,2-Difluorodeoxyuridine [periplasm]

401. glycochenodeoxycholate diffusion extracellular to periplasm
   glycochenodeoxycholate [extracellular space] ⇌ glycochenodeoxycholate [periplasm]

402. Deoxyguanosine diffusion extracellular to periplasm
   Deoxyguanosine [extracellular space] ⇌ Deoxyguanosine [periplasm]

403. deoxyguanosine transport in via proton symport, periplasmatic
   Deoxyguanosine [periplasm] + H+ [periplasm] → Deoxyguanosine [cytosol] + H+ [cytosol]

404. 5,6-Dihydro-5-fluorouracil diffusion extracellular to periplasm
   5,6-Dihydro-5-fluorouracil [extracellular space] ⇌ 5,6-Dihydro-5-fluorouracil [periplasm]

405. 5,6-Dihydro 5-Fluoro Uracil Transport via Faciliated Diffusion, periplasmatic
   5,6-Dihydro-5-fluorouracil [periplasm] ⇌ 5,6-Dihydro-5-fluorouracil [cytosol]

406. Digoxin 16-Glucuronide diffusion extracellular to periplasm
   Digoxin 16-Glucuronide [extracellular space] ⇌ Digoxin 16-Glucuronide [periplasm]

407. Glucuronate transport in via proton symport Digoxin 16-Glucuronide, periplasmatic
   Digoxin 16-Glucuronide [periplasm] + H+ [periplasm] → Digoxin 16-Glucuronide [cytosol] + H+ [cytosol]

408. beta-glucuronidase reaction product export Digoxin, periplasmatic
   Digoxin [cytosol] → Digoxin [periplasm]

409. Digoxin diffusion extracellular to periplasm
   Digoxin [extracellular space] ⇌ Digoxin [periplasm]

410. Deoxyinosine diffusion extracellular to periplasm
   Deoxyinosine [extracellular space] ⇌ Deoxyinosine [periplasm]

411. deoxyinosine transport in via proton symport, periplasmatic
   Deoxyinosine [periplasm] + H+ [periplasm] → Deoxyinosine [cytosol] + H+ [cytosol]

412. Deleobuvir Glucuronide diffusion extracellular to periplasm
   Deleobuvir Glucuronide [extracellular space] ⇌ Deleobuvir Glucuronide [periplasm]

413. Glucuronate transport in via proton symport Deleobuvir Glucuronide, periplasmatic
   Deleobuvir Glucuronide [periplasm] + H+ [periplasm] → Deleobuvir Glucuronide [cytosol] + H+ [cytosol]

414. beta-glucuronidase reaction product export Deleobuvir, periplasmatic
   Deleobuvir [cytosol] → Deleobuvir [periplasm]

415. Deleobuvir diffusion extracellular to periplasm
   Deleobuvir [extracellular space] ⇌ Deleobuvir [periplasm]

416. Dimethylamine diffusion extracellular to periplasm
   Dimethylamine [extracellular space] ⇌ Dimethylamine [periplasm]

417. Dimethylamine transport via proton symport, reversible, periplasmatic
   Dimethylamine [periplasm] + H+ [periplasm] ⇌ Dimethylamine [cytosol] + H+ [cytosol]

418. Dimethyl sulfoxide diffusion extracellular to periplasm
   Dimethyl sulfoxide [extracellular space] ⇌ Dimethyl sulfoxide [periplasm]

419. Dimethyl sulfide diffusion extracellular to periplasm
   Dimethyl sulfide [extracellular space] ⇌ Dimethyl sulfide [periplasm]

420. beta-glucuronidase reaction product export 5-O-Desmethyl Donepezil, periplasmatic
   5-O-Desmethyl Donepezil [cytosol] → 5-O-Desmethyl Donepezil [periplasm]

421. 5-O-Desmethyl Donepezil diffusion extracellular to periplasm
   5-O-Desmethyl Donepezil [extracellular space] ⇌ 5-O-Desmethyl Donepezil [periplasm]

422. beta-glucuronidase reaction product export 6-O-Desmethyldonepezil, periplasmatic
   6-O-Desmethyldonepezil [cytosol] → 6-O-Desmethyldonepezil [periplasm]

423. 6-O-Desmethyldonepezil diffusion extracellular to periplasm
   6-O-Desmethyldonepezil [extracellular space] ⇌ 6-O-Desmethyldonepezil [periplasm]

424. Donepezil Metabolite M11 diffusion extracellular to periplasm
   Donepezil Metabolite M11 [extracellular space] ⇌ Donepezil Metabolite M11 [periplasm]

425. Glucuronate transport in via proton symport Donepezil Metabolite M11, periplasmatic
   Donepezil Metabolite M11 [periplasm] + H+ [periplasm] → Donepezil Metabolite M11 [cytosol] + H+ [cytosol]

426. Donepezil Metabolite M12 diffusion extracellular to periplasm
   Donepezil Metabolite M12 [extracellular space] ⇌ Donepezil Metabolite M12 [periplasm]

427. Glucuronate transport in via proton symport Donepezil Metabolite M12, periplasmatic
   Donepezil Metabolite M12 [periplasm] + H+ [periplasm] → Donepezil Metabolite M12 [cytosol] + H+ [cytosol]

428. Donepezil Metabolite M13 diffusion extracellular to periplasm
   Donepezil Metabolite M13 [extracellular space] ⇌ Donepezil Metabolite M13 [periplasm]

429. Glucuronate transport in via proton symport Donepezil Metabolite M13, periplasmatic
   Donepezil Metabolite M13 [periplasm] + H+ [periplasm] → Donepezil Metabolite M13 [cytosol] + H+ [cytosol]

430. Donepezil Metabolite M14 diffusion extracellular to periplasm
   Donepezil Metabolite M14 [extracellular space] ⇌ Donepezil Metabolite M14 [periplasm]

431. Glucuronate transport in via proton symport Donepezil Metabolite M14, periplasmatic
   Donepezil Metabolite M14 [periplasm] + H+ [periplasm] → Donepezil Metabolite M14 [cytosol] + H+ [cytosol]

432. beta-glucuronidase reaction product export Donepezil Metabolite M9, periplasmatic
   Donepezil Metabolite M9 [cytosol] → Donepezil Metabolite M9 [periplasm]

433. Donepezil Metabolite M9 diffusion extracellular to periplasm
   Donepezil Metabolite M9 [extracellular space] ⇌ Donepezil Metabolite M9 [periplasm]

434. Etravarine Dihydroxylated Glucuronide diffusion extracellular to periplasm
   Etravarine Dihydroxylated Glucuronide [extracellular space] ⇌ Etravarine Dihydroxylated Glucuronide [periplasm]

435. Glucuronate transport in via proton symport Etravarine Dihydroxylated Glucuronide, periplasmatic
   Etravarine Dihydroxylated Glucuronide [periplasm] + H+ [periplasm] → Etravarine Dihydroxylated Glucuronide [cytosol] + H+ [cytosol]

436. beta-glucuronidase reaction product export Etravarine Dihydroxylated (M4  M5  M6), periplasmatic
   Etravarine Dihydroxylated (M4, M5, M6) [cytosol] → Etravarine Dihydroxylated (M4, M5, M6) [periplasm]

437. Etravarine Dihydroxylated (M4, M5, M6) diffusion extracellular to periplasm
   Etravarine Dihydroxylated (M4, M5, M6) [extracellular space] ⇌ Etravarine Dihydroxylated (M4, M5, M6) [periplasm]

438. Dihydroxyvoriconazole Glucuronide diffusion extracellular to periplasm
   Dihydroxyvoriconazole Glucuronide [extracellular space] ⇌ Dihydroxyvoriconazole Glucuronide [periplasm]

439. Glucuronate transport in via proton symport Dihydroxyvoriconazole Glucuronide, periplasmatic
   Dihydroxyvoriconazole Glucuronide [periplasm] + H+ [periplasm] → Dihydroxyvoriconazole Glucuronide [cytosol] + H+ [cytosol]

440. beta-glucuronidase reaction product export Dihydroxyvoriconazole, periplasmatic
   Dihydroxyvoriconazole [cytosol] → Dihydroxyvoriconazole [periplasm]

441. Dihydroxyvoriconazole diffusion extracellular to periplasm
   Dihydroxyvoriconazole [extracellular space] ⇌ Dihydroxyvoriconazole [periplasm]

442. 2-deoxy-D-ribose diffusion extracellular to periplasm
   2-deoxy-D-ribose [extracellular space] ⇌ 2-deoxy-D-ribose [periplasm]

443. Deoxyribose transport via ABC system, periplasmatic
   ATP [cytosol] + 2-deoxy-D-ribose [periplasm] + H2O [cytosol] → ADP [cytosol] + 2-deoxy-D-ribose [cytosol] + H+ [cytosol] + phosphate [cytosol]

444. Deoxyuridine diffusion extracellular to periplasm
   Deoxyuridine [extracellular space] ⇌ Deoxyuridine [periplasm]

445. deoxyuridine transport in via proton symport, periplasmatic
   Deoxyuridine [periplasm] + H+ [periplasm] → Deoxyuridine [cytosol] + H+ [cytosol]

Subsystem: Transport, periplasmatic